# Secondary bile acid biosynthesis - Helicobacter pylori India7
KEGG pathway hpn00121
Organism: Helicobacter pylori India7 (Prokaryotes > Bacteria > Campylobacterota > Helicobacter)
Derived from the reference map by orthology, which does not show that the pathway is active here.
Class: Metabolism > Lipid metabolism

Genes:
HPIN_02030: 7-alpha-hydroxysteroid dehydrogenase [K00076; EC 1.1.1.159]
